One subsystem of output_orthofinder_from_IAI1 (PaulineGHG/aucomana), a genome-scale metabolic model of an organism or community that the file does not name: 3 reactions and 1 gene.

reaction | equation | compartment | EC | gene rule | PMID
pyruvate dehydrogenase (pyruvate oxidase), thiamin-dependent, FAD-binding | pyruvate + H+ → acetaldehyde + CO2 | cytosol | - | LF82_1694 | -
pyruvate dehydrogenase (pyruvate oxidase), thiamin-dependent, FAD-binding | pyruvate + acetaldehyde + H+ → acetoin + CO2 | cytosol | - | LF82_1694 | -
pyruvate dehydrogenase (pyruvate oxidase), thiamin-dependent, FAD-binding | 2 acetaldehyde → acetoin | cytosol | - | LF82_1694 | -

Subsystem: pyruvate fermentation to acetoin III